One subsystem of AGORA2 Salmonella enterica subsp enterica serovar Montevideo str CT 02035321, a genome-scale metabolic model of Salmonella enterica subsp enterica serovar Montevideo str CT 02035321, version 2.01: 1074 reactions (part 3 of 6).

reaction | equation | compartment | EC | gene rule | PMID
cytosine diffusion extracellular to periplasm | cytosine [extracellular space] <=> cytosine [periplasm] | several | - | - | -
cytosine transport in via proton symport, periplasmatic | cytosine [periplasm] + H+ [periplasm] => cytosine [cytosol] + H+ [cytosol] | several | - | - | -
crotonobetaine diffusion extracellular to periplasm | crotonobetaine [extracellular space] <=> crotonobetaine [periplasm] | several | - | - | -
Crotonobetaine transport, periplasmatic | crotonobetaine [cytosol] => crotonobetaine [periplasm] | several | - | - | -
Cu2+ diffusion extracellular to periplasm | Cu2+ [extracellular space] <=> Cu2+ [periplasm] | several | - | - | -
Copper transport via ABC system, periplasmatic | ATP [cytosol] + Cu2+ [periplasm] + H2O [cytosol] => ADP [cytosol] + Cu2+ [cytosol] + H+ [cytosol] + phosphate [cytosol] | several | - | - | -
Copper export via ATPase, periplasmatic | ATP [cytosol] + Cu2+ [cytosol] + H2O [cytosol] => ADP [cytosol] + Cu2+ [periplasm] + H+ [cytosol] + phosphate [cytosol] | several | - | - | -
cerivastatin-M1-glucuronide diffusion extracellular to periplasm | cerivastatin-M1-glucuronide [extracellular space] <=> cerivastatin-M1-glucuronide [periplasm] | several | - | - | -
Glucuronate transport in via proton symport cerivastatin-M1-glucuronide, periplasmatic | cerivastatin-M1-glucuronide [periplasm] + H+ [periplasm] => cerivastatin-M1-glucuronide [cytosol] + H+ [cytosol] | several | - | - | -
cerivastatin-M23-glucuronide diffusion extracellular to periplasm | cerivastatin-M23-glucuronide [extracellular space] <=> cerivastatin-M23-glucuronide [periplasm] | several | - | - | -
Glucuronate transport in via proton symport cerivastatin-M23-glucuronide, periplasmatic | cerivastatin-M23-glucuronide [periplasm] + H+ [periplasm] => cerivastatin-M23-glucuronide [cytosol] + H+ [cytosol] | several | - | - | -
L-cysteine diffusion extracellular to periplasm | L-cysteine [extracellular space] <=> L-cysteine [periplasm] | several | - | - | -
L-cysteine reversible transport via proton symport, periplasmatic | L-cysteine [periplasm] + H+ [periplasm] <=> L-cysteine [cytosol] + H+ [cytosol] | several | - | - | -
Cytidine diffusion extracellular to periplasm | Cytidine [extracellular space] <=> Cytidine [periplasm] | several | - | - | -
Cytidine Transport in via Proton Symport, Reversible, periplasmatic | Cytidine [periplasm] + H+ [periplasm] <=> Cytidine [cytosol] + H+ [cytosol] | several | - | - | -
Clonazepam diffusion extracellular to periplasm | Clonazepam [extracellular space] <=> Clonazepam [periplasm] | several | - | - | -
Deaminated Amiodarone Glucuronide (M14) diffusion extracellular to periplasm | Deaminated Amiodarone Glucuronide (M14) [extracellular space] <=> Deaminated Amiodarone Glucuronide (M14) [periplasm] | several | - | - | -
Glucuronate transport in via proton symport Deaminated Amiodarone Glucuronide (M14), periplasmatic | Deaminated Amiodarone Glucuronide (M14) [periplasm] + H+ [periplasm] => Deaminated Amiodarone Glucuronide (M14) [cytosol] + H+ [cytosol] | several | - | - | -
beta-glucuronidase reaction product export Deaminated Amiodarone (M5), periplasmatic | Deaminated Amiodarone (M5) [cytosol] => Deaminated Amiodarone (M5) [periplasm] | several | - | - | -
Deaminated Amiodarone (M5) diffusion extracellular to periplasm | Deaminated Amiodarone (M5) [extracellular space] <=> Deaminated Amiodarone (M5) [periplasm] | several | - | - | -
2-deoxyadenosine diffusion extracellular to periplasm | 2-deoxyadenosine [extracellular space] <=> 2-deoxyadenosine [periplasm] | several | - | - | -
deoxyadenosine transport in via proton symport reversible, periplasmatic | 2-deoxyadenosine [periplasm] + H+ [periplasm] <=> 2-deoxyadenosine [cytosol] + H+ [cytosol] | several | - | - | -
Diclofenac Acyl Glucuronide diffusion extracellular to periplasm | Diclofenac Acyl Glucuronide [extracellular space] <=> Diclofenac Acyl Glucuronide [periplasm] | several | - | - | -
Glucuronate transport in via proton symport Diclofenac Acyl Glucuronide, periplasmatic | Diclofenac Acyl Glucuronide [periplasm] + H+ [periplasm] => Diclofenac Acyl Glucuronide [cytosol] + H+ [cytosol] | several | - | - | -
beta-glucuronidase reaction product export Diclofenac, periplasmatic | Diclofenac [cytosol] => Diclofenac [periplasm] | several | - | - | -
Diclofenac diffusion extracellular to periplasm | Diclofenac [extracellular space] <=> Diclofenac [periplasm] | several | - | - | -
Deoxycytidine diffusion extracellular to periplasm | Deoxycytidine [extracellular space] <=> Deoxycytidine [periplasm] | several | - | - | -
deoxycytidine transport in via proton symport reversible, periplasmatic | Deoxycytidine [periplasm] + H+ [periplasm] <=> Deoxycytidine [cytosol] + H+ [cytosol] | several | - | - | -
Di-N-Desethylamiodarone Glucuronide Conjugate (DDEA_Glc)  diffusion extracellular to periplasm | Di-N-Desethylamiodarone Glucuronide Conjugate (DDEA_Glc) [extracellular space] <=> Di-N-Desethylamiodarone Glucuronide Conjugate (DDEA_Glc) [periplasm] | several | - | - | -
Glucuronate transport in via proton symport Di-N-Desethylamiodarone Glucuronide Conjugate (DDEA_Glc), periplasmatic | Di-N-Desethylamiodarone Glucuronide Conjugate (DDEA_Glc) [periplasm] + H+ [periplasm] => Di-N-Desethylamiodarone Glucuronide Conjugate (DDEA_Glc) [cytosol] + H+ [cytosol] | several | - | - | -
beta-glucuronidase reaction product export Di-N-Desethylamiodarone (DDEA), periplasmatic | Di-N-Desethylamiodarone (DDEA) [cytosol] => Di-N-Desethylamiodarone (DDEA) [periplasm] | several | - | - | -
Di-N-Desethylamiodarone (DDEA)  diffusion extracellular to periplasm | Di-N-Desethylamiodarone (DDEA) [extracellular space] <=> Di-N-Desethylamiodarone (DDEA) [periplasm] | several | - | - | -
Desmethylastemozole Glucuronide diffusion extracellular to periplasm | Desmethylastemozole Glucuronide [extracellular space] <=> Desmethylastemozole Glucuronide [periplasm] | several | - | - | -
Glucuronate transport in via proton symport Desmethylastemozole Glucuronide, periplasmatic | Desmethylastemozole Glucuronide [periplasm] + H+ [periplasm] => Desmethylastemozole Glucuronide [cytosol] + H+ [cytosol] | several | - | - | -
beta-glucuronidase reaction product export Desmethylastemizole, periplasmatic | Desmethylastemizole [cytosol] => Desmethylastemizole [periplasm] | several | - | - | -
Desmethylastemizole diffusion extracellular to periplasm | Desmethylastemizole [extracellular space] <=> Desmethylastemizole [periplasm] | several | - | - | -
Gemcitabine diffusion extracellular to periplasm | Gemcitabine [extracellular space] <=> Gemcitabine [periplasm] | several | - | - | -
Cytidine Deaminase (Gemcitabine), periplasmatic | Gemcitabine + H2O + H+ => 2,2-Difluorodeoxyuridine + Ammonium | periplasm | - | - | -
2,2-Difluorodeoxyuridine diffusion extracellular to periplasm | 2,2-Difluorodeoxyuridine [extracellular space] <=> 2,2-Difluorodeoxyuridine [periplasm] | several | - | - | -
Deoxyguanosine diffusion extracellular to periplasm | Deoxyguanosine [extracellular space] <=> Deoxyguanosine [periplasm] | several | - | - | -
deoxyguanosine transport in via proton symport, periplasmatic | Deoxyguanosine [periplasm] + H+ [periplasm] => Deoxyguanosine [cytosol] + H+ [cytosol] | several | - | - | -
5,6-Dihydro-5-fluorouracil diffusion extracellular to periplasm | 5,6-Dihydro-5-fluorouracil [extracellular space] <=> 5,6-Dihydro-5-fluorouracil [periplasm] | several | - | - | -
5,6-Dihydro 5-Fluoro Uracil Transport via Faciliated Diffusion, periplasmatic | 5,6-Dihydro-5-fluorouracil [periplasm] <=> 5,6-Dihydro-5-fluorouracil [cytosol] | several | - | - | -
Digoxin 16-Glucuronide diffusion extracellular to periplasm | Digoxin 16-Glucuronide [extracellular space] <=> Digoxin 16-Glucuronide [periplasm] | several | - | - | -
Glucuronate transport in via proton symport Digoxin 16-Glucuronide, periplasmatic | Digoxin 16-Glucuronide [periplasm] + H+ [periplasm] => Digoxin 16-Glucuronide [cytosol] + H+ [cytosol] | several | - | - | -
beta-glucuronidase reaction product export Digoxin, periplasmatic | Digoxin [cytosol] => Digoxin [periplasm] | several | - | - | -
Digoxin diffusion extracellular to periplasm | Digoxin [extracellular space] <=> Digoxin [periplasm] | several | - | - | -
Deoxyinosine diffusion extracellular to periplasm | Deoxyinosine [extracellular space] <=> Deoxyinosine [periplasm] | several | - | - | -
deoxyinosine transport in via proton symport, periplasmatic | Deoxyinosine [periplasm] + H+ [periplasm] => Deoxyinosine [cytosol] + H+ [cytosol] | several | - | - | -
Deleobuvir Glucuronide diffusion extracellular to periplasm | Deleobuvir Glucuronide [extracellular space] <=> Deleobuvir Glucuronide [periplasm] | several | - | - | -
Glucuronate transport in via proton symport Deleobuvir Glucuronide, periplasmatic | Deleobuvir Glucuronide [periplasm] + H+ [periplasm] => Deleobuvir Glucuronide [cytosol] + H+ [cytosol] | several | - | - | -
beta-glucuronidase reaction product export Deleobuvir, periplasmatic | Deleobuvir [cytosol] => Deleobuvir [periplasm] | several | - | - | -
Deleobuvir diffusion extracellular to periplasm | Deleobuvir [extracellular space] <=> Deleobuvir [periplasm] | several | - | - | -
Dimethyl sulfoxide diffusion extracellular to periplasm | Dimethyl sulfoxide [extracellular space] <=> Dimethyl sulfoxide [periplasm] | several | - | - | -
Dimethyl sulfide diffusion extracellular to periplasm | Dimethyl sulfide [extracellular space] <=> Dimethyl sulfide [periplasm] | several | - | - | -
beta-glucuronidase reaction product export 5-O-Desmethyl Donepezil, periplasmatic | 5-O-Desmethyl Donepezil [cytosol] => 5-O-Desmethyl Donepezil [periplasm] | several | - | - | -
5-O-Desmethyl Donepezil diffusion extracellular to periplasm | 5-O-Desmethyl Donepezil [extracellular space] <=> 5-O-Desmethyl Donepezil [periplasm] | several | - | - | -
beta-glucuronidase reaction product export 6-O-Desmethyldonepezil, periplasmatic | 6-O-Desmethyldonepezil [cytosol] => 6-O-Desmethyldonepezil [periplasm] | several | - | - | -
6-O-Desmethyldonepezil diffusion extracellular to periplasm | 6-O-Desmethyldonepezil [extracellular space] <=> 6-O-Desmethyldonepezil [periplasm] | several | - | - | -
Donepezil Metabolite M11 diffusion extracellular to periplasm | Donepezil Metabolite M11 [extracellular space] <=> Donepezil Metabolite M11 [periplasm] | several | - | - | -
Glucuronate transport in via proton symport Donepezil Metabolite M11, periplasmatic | Donepezil Metabolite M11 [periplasm] + H+ [periplasm] => Donepezil Metabolite M11 [cytosol] + H+ [cytosol] | several | - | - | -
Donepezil Metabolite M12 diffusion extracellular to periplasm | Donepezil Metabolite M12 [extracellular space] <=> Donepezil Metabolite M12 [periplasm] | several | - | - | -
Glucuronate transport in via proton symport Donepezil Metabolite M12, periplasmatic | Donepezil Metabolite M12 [periplasm] + H+ [periplasm] => Donepezil Metabolite M12 [cytosol] + H+ [cytosol] | several | - | - | -
Donepezil Metabolite M13 diffusion extracellular to periplasm | Donepezil Metabolite M13 [extracellular space] <=> Donepezil Metabolite M13 [periplasm] | several | - | - | -
Glucuronate transport in via proton symport Donepezil Metabolite M13, periplasmatic | Donepezil Metabolite M13 [periplasm] + H+ [periplasm] => Donepezil Metabolite M13 [cytosol] + H+ [cytosol] | several | - | - | -
Donepezil Metabolite M14 diffusion extracellular to periplasm | Donepezil Metabolite M14 [extracellular space] <=> Donepezil Metabolite M14 [periplasm] | several | - | - | -
Glucuronate transport in via proton symport Donepezil Metabolite M14, periplasmatic | Donepezil Metabolite M14 [periplasm] + H+ [periplasm] => Donepezil Metabolite M14 [cytosol] + H+ [cytosol] | several | - | - | -
beta-glucuronidase reaction product export Donepezil Metabolite M9, periplasmatic | Donepezil Metabolite M9 [cytosol] => Donepezil Metabolite M9 [periplasm] | several | - | - | -
Donepezil Metabolite M9 diffusion extracellular to periplasm | Donepezil Metabolite M9 [extracellular space] <=> Donepezil Metabolite M9 [periplasm] | several | - | - | -
Etravarine Dihydroxylated Glucuronide diffusion extracellular to periplasm | Etravarine Dihydroxylated Glucuronide [extracellular space] <=> Etravarine Dihydroxylated Glucuronide [periplasm] | several | - | - | -
Glucuronate transport in via proton symport Etravarine Dihydroxylated Glucuronide, periplasmatic | Etravarine Dihydroxylated Glucuronide [periplasm] + H+ [periplasm] => Etravarine Dihydroxylated Glucuronide [cytosol] + H+ [cytosol] | several | - | - | -
beta-glucuronidase reaction product export Etravarine Dihydroxylated (M4  M5  M6), periplasmatic | Etravarine Dihydroxylated (M4, M5, M6) [cytosol] => Etravarine Dihydroxylated (M4, M5, M6) [periplasm] | several | - | - | -
Etravarine Dihydroxylated (M4, M5, M6) diffusion extracellular to periplasm | Etravarine Dihydroxylated (M4, M5, M6) [extracellular space] <=> Etravarine Dihydroxylated (M4, M5, M6) [periplasm] | several | - | - | -
Dihydroxyvoriconazole Glucuronide diffusion extracellular to periplasm | Dihydroxyvoriconazole Glucuronide [extracellular space] <=> Dihydroxyvoriconazole Glucuronide [periplasm] | several | - | - | -
Glucuronate transport in via proton symport Dihydroxyvoriconazole Glucuronide, periplasmatic | Dihydroxyvoriconazole Glucuronide [periplasm] + H+ [periplasm] => Dihydroxyvoriconazole Glucuronide [cytosol] + H+ [cytosol] | several | - | - | -
beta-glucuronidase reaction product export Dihydroxyvoriconazole, periplasmatic | Dihydroxyvoriconazole [cytosol] => Dihydroxyvoriconazole [periplasm] | several | - | - | -
Dihydroxyvoriconazole diffusion extracellular to periplasm | Dihydroxyvoriconazole [extracellular space] <=> Dihydroxyvoriconazole [periplasm] | several | - | - | -
2-deoxy-D-ribose diffusion extracellular to periplasm | 2-deoxy-D-ribose [extracellular space] <=> 2-deoxy-D-ribose [periplasm] | several | - | - | -
Deoxyribose transport via ABC system, periplasmatic | ATP [cytosol] + 2-deoxy-D-ribose [periplasm] + H2O [cytosol] => ADP [cytosol] + 2-deoxy-D-ribose [cytosol] + H+ [cytosol] + phosphate [cytosol] | several | - | - | -
Deoxyuridine diffusion extracellular to periplasm | Deoxyuridine [extracellular space] <=> Deoxyuridine [periplasm] | several | - | - | -
deoxyuridine transport in via proton symport, periplasmatic | Deoxyuridine [periplasm] + H+ [periplasm] => Deoxyuridine [cytosol] + H+ [cytosol] | several | - | - | -
Dextrorphan O-Glucuronide diffusion extracellular to periplasm | Dextrorphan O-Glucuronide [extracellular space] <=> Dextrorphan O-Glucuronide [periplasm] | several | - | - | -
Glucuronate transport in via proton symport Dextrorphan O-Glucuronide, periplasmatic | Dextrorphan O-Glucuronide [periplasm] + H+ [periplasm] => Dextrorphan O-Glucuronide [cytosol] + H+ [cytosol] | several | - | - | -
beta-glucuronidase reaction product export Dextrorphan, periplasmatic | Dextrorphan [cytosol] => Dextrorphan [periplasm] | several | - | - | -
Dextrorphan diffusion extracellular to periplasm | Dextrorphan [extracellular space] <=> Dextrorphan [periplasm] | several | - | - | -
Efavirenz Glucuronide diffusion extracellular to periplasm | Efavirenz Glucuronide [extracellular space] <=> Efavirenz Glucuronide [periplasm] | several | - | - | -
Glucuronate transport in via proton symport Efavirenz Glucuronide, periplasmatic | Efavirenz Glucuronide [periplasm] + H+ [periplasm] => Efavirenz Glucuronide [cytosol] + H+ [cytosol] | several | - | - | -
beta-glucuronidase reaction product export Efavirenz, periplasmatic | Efavirenz [cytosol] => Efavirenz [periplasm] | several | - | - | -
Efavirenz diffusion extracellular to periplasm | Efavirenz [extracellular space] <=> Efavirenz [periplasm] | several | - | - | -
Eltrombopag Glucuronide (M2) diffusion extracellular to periplasm | Eltrombopag Glucuronide (M2) [extracellular space] <=> Eltrombopag Glucuronide (M2) [periplasm] | several | - | - | -
Glucuronate transport in via proton symport Eltrombopag Glucuronide (M2), periplasmatic | Eltrombopag Glucuronide (M2) [periplasm] + H+ [periplasm] => Eltrombopag Glucuronide (M2) [cytosol] + H+ [cytosol] | several | - | - | -
Eltrombopag M3 (Glucuronide Conjugate) diffusion extracellular to periplasm | Eltrombopag M3 (Glucuronide Conjugate) [extracellular space] <=> Eltrombopag M3 (Glucuronide Conjugate) [periplasm] | several | - | - | -
Glucuronate transport in via proton symport Eltrombopag M3 (Glucuronide Conjugate), periplasmatic | Eltrombopag M3 (Glucuronide Conjugate) [periplasm] + H+ [periplasm] => Eltrombopag M3 (Glucuronide Conjugate) [cytosol] + H+ [cytosol] | several | - | - | -
Eltrombopag M4 (Glucuronide Conjugate) diffusion extracellular to periplasm | Eltrombopag M4 (Glucuronide Conjugate) [extracellular space] <=> Eltrombopag M4 (Glucuronide Conjugate) [periplasm] | several | - | - | -
Glucuronate transport in via proton symport Eltrombopag M4 (Glucuronide Conjugate), periplasmatic | Eltrombopag M4 (Glucuronide Conjugate) [periplasm] + H+ [periplasm] => Eltrombopag M4 (Glucuronide Conjugate) [cytosol] + H+ [cytosol] | several | - | - | -
beta-glucuronidase reaction product export Eltrombopag, periplasmatic | Eltrombopag [cytosol] => Eltrombopag [periplasm] | several | - | - | -
Eltrombopag diffusion extracellular to periplasm | Eltrombopag [extracellular space] <=> Eltrombopag [periplasm] | several | - | - | -
17beta-estradiol 3-glucosiduronic acid diffusion extracellular to periplasm | 17beta-estradiol 3-glucosiduronic acid [extracellular space] <=> 17beta-estradiol 3-glucosiduronic acid [periplasm] | several | - | - | -
Glucuronate transport in via proton symport estradiol-17-glucuronide, periplasmatic | 17beta-estradiol 3-glucosiduronic acid [periplasm] + H+ [periplasm] => 17beta-estradiol 3-glucosiduronic acid [cytosol] + H+ [cytosol] | several | - | - | -
beta-glucuronidase reaction product export estradiol, periplasmatic | Estradiol c [cytosol] => Estradiol c [periplasm] | several | - | - | -
estradiol diffusion extracellular to periplasm | Estradiol c [extracellular space] <=> Estradiol c [periplasm] | several | - | - | -
16-Glucuronide-estriol diffusion extracellular to periplasm | 16-Glucuronide-estriol [extracellular space] <=> 16-Glucuronide-estriol [periplasm] | several | - | - | -
Glucuronate transport in via proton symport estriol-16-glucuronide, periplasmatic | 16-Glucuronide-estriol [periplasm] + H+ [periplasm] => 16-Glucuronide-estriol [cytosol] + H+ [cytosol] | several | - | - | -
beta-glucuronidase reaction product export estriol, periplasmatic | Estriol c [cytosol] => Estriol c [periplasm] | several | - | - | -
estriol diffusion extracellular to periplasm | Estriol c [extracellular space] <=> Estriol c [periplasm] | several | - | - | -
estrone 3-glucosiduronic acid diffusion extracellular to periplasm | estrone 3-glucosiduronic acid [extracellular space] <=> estrone 3-glucosiduronic acid [periplasm] | several | - | - | -
Glucuronate transport in via proton symport Estrone-3-glucuronide, periplasmatic | estrone 3-glucosiduronic acid [periplasm] + H+ [periplasm] => estrone 3-glucosiduronic acid [cytosol] + H+ [cytosol] | several | - | - | -
estrone diffusion extracellular to periplasm | Estrone cytosol [extracellular space] <=> Estrone cytosol [periplasm] | several | - | - | -
beta-glucuronidase reaction product export estrone, periplasmatic | Estrone cytosol [cytosol] => Estrone cytosol [periplasm] | several | - | - | -
etha[c] diffusion extracellular to periplasm | Ethanolamine [extracellular space] <=> Ethanolamine [periplasm] | several | - | - | -
Ethanolamine transport in via proton symport, periplasmatic | Ethanolamine [periplasm] + H+ [periplasm] => Ethanolamine [cytosol] + H+ [cytosol] | several | - | - | -
ethanol diffusion extracellular to periplasm | Ethanol [extracellular space] <=> Ethanol [periplasm] | several | - | - | -
ethanol reversible transport via proton symport, periplasmatic | Ethanol [periplasm] + H+ [periplasm] <=> Ethanol [cytosol] + H+ [cytosol] | several | - | - | -
Ezetimibe Glucuronide diffusion extracellular to periplasm | Ezetimibe Glucuronide [extracellular space] <=> Ezetimibe Glucuronide [periplasm] | several | - | - | -
Glucuronate transport in via proton symport Ezetimibe Glucuronide, periplasmatic | Ezetimibe Glucuronide [periplasm] + H+ [periplasm] => Ezetimibe Glucuronide [cytosol] + H+ [cytosol] | several | - | - | -
beta-glucuronidase reaction product export Ezetimibe, periplasmatic | Ezetimibe [cytosol] => Ezetimibe [periplasm] | several | - | - | -
Ezetimibe diffusion extracellular to periplasm | Ezetimibe [extracellular space] <=> Ezetimibe [periplasm] | several | - | - | -
5-Fluorocytosine diffusion extracellular to periplasm | 5-Fluorocytosine [extracellular space] <=> 5-Fluorocytosine [periplasm] | several | - | - | -
5-fluorocytosine transport via Faciliated Diffusion, periplasmatic | 5-Fluorocytosine [periplasm] <=> 5-Fluorocytosine [cytosol] | several | - | - | -
Fe2+ diffusion extracellular to periplasm | Fe2+ [extracellular space] <=> Fe2+ [periplasm] | several | - | - | -
iron (II) transport via ABC system, periplasmatic | ATP [cytosol] + Fe2+ [periplasm] + H2O [cytosol] => ADP [cytosol] + Fe2+ [cytosol] + H+ [cytosol] + phosphate [cytosol] | several | - | - | -
Fe3+ diffusion extracellular to periplasm | Fe3+ [extracellular space] <=> Fe3+ [periplasm] | several | - | - | -
iron (III) transport via ABC system, periplasmatic | ATP [cytosol] + Fe3+ [periplasm] + H2O [cytosol] => ADP [cytosol] + Fe3+ [cytosol] + H+ [cytosol] + phosphate [cytosol] | several | 3.6.3.30 | - | -
Ferrichrome diffusion extracellular to periplasm | Ferrichrome [extracellular space] <=> Ferrichrome [periplasm] | several | - | - | -
Ferrichrome transport via ABC module, periplasmatic | ATP [cytosol] + Ferrichrome [periplasm] + H2O [cytosol] => ADP [cytosol] + Ferrichrome [cytosol] + H+ [cytosol] + phosphate [cytosol] | several | 3.6.3.34 | - | -
Formate diffusion extracellular to periplasm | Formate [extracellular space] <=> Formate [periplasm] | several | - | - | -
formate transport in via proton symport, periplasmatic | Formate [periplasm] + H+ [periplasm] <=> Formate [cytosol] + H+ [cytosol] | several | - | - | -
D-Fructose diffusion extracellular to periplasm | D-Fructose [extracellular space] <=> D-Fructose [periplasm] | several | - | - | -
D-fructose transport via PEP:Pyr PTS, periplasmatic | D-Fructose [periplasm] + Phosphoenolpyruvate [cytosol] => D-Fructose 1-phosphate [cytosol] + Pyruvate [cytosol] | several | - | - | -
L-Fucose 1-phosphate diffusion extracellular to periplasm | L-Fucose 1-phosphate [extracellular space] <=> L-Fucose 1-phosphate [periplasm] | several | - | - | -
Fucose 1-phosphate transport via phosphate antiport, periplasmatic | L-Fucose 1-phosphate [periplasm] + 2 phosphate [cytosol] <=> L-Fucose 1-phosphate [cytosol] + 2 phosphate [periplasm] | several | - | - | -
L-fucose diffusion extracellular to periplasm | L-fucose [extracellular space] <=> L-fucose [periplasm] | several | - | - | -
L-fucose transport via proton symport (2 per proton), periplasmatic | 2 L-fucose [periplasm] + H+ [periplasm] <=> 2 L-fucose [cytosol] + H+ [cytosol] | several | - | - | -
Fumarate diffusion extracellular to periplasm | Fumarate [extracellular space] <=> Fumarate [periplasm] | several | - | - | -
Fumarate transport via proton symport (2 H), periplasmatic | Fumarate [periplasm] + 2 H+ [periplasm] => Fumarate [cytosol] + 2 H+ [cytosol] | several | - | - | -
fumarate reversible transport via symport, periplasmatic | Fumarate [periplasm] + H+ [periplasm] <=> Fumarate [cytosol] + H+ [cytosol] | several | - | - | -
fluvstatin-glucuronide diffusion extracellular to periplasm | fluvstatin-glucuronide [extracellular space] <=> fluvstatin-glucuronide [periplasm] | several | - | - | -
Glucuronate transport in via proton symport fluvstatin-glucuronide, periplasmatic | fluvstatin-glucuronide [periplasm] + H+ [periplasm] => fluvstatin-glucuronide [cytosol] + H+ [cytosol] | several | - | - | -
des-isopropyl-dihydro-fluvastatin-tetranor-glucuronide diffusion extracellular to periplasm | des-isopropyl-dihydro-fluvastatin-tetranor-glucuronide [extracellular space] <=> des-isopropyl-dihydro-fluvastatin-tetranor-glucuronide [periplasm] | several | - | - | -
Glucuronate transport in via proton symport des-isopropyl-dihydro-fluvastatin-tetranor-glucuronide, periplasmatic | des-isopropyl-dihydro-fluvastatin-tetranor-glucuronide [periplasm] + H+ [periplasm] => des-isopropyl-dihydro-fluvastatin-tetranor-glucuronide [cytosol] + H+ [cytosol] | several | - | - | -
beta-glucuronidase reaction product export des-isopropyl-dihydro-fluvastatin-tetranor, periplasmatic | des-isopropyl-dihydro-fluvastatin-tetranor [cytosol] => des-isopropyl-dihydro-fluvastatin-tetranor [periplasm] | several | - | - | -
des-isopropyl-dihydro-fluvastatin-tetranor diffusion extracellular to periplasm | des-isopropyl-dihydro-fluvastatin-tetranor [extracellular space] <=> des-isopropyl-dihydro-fluvastatin-tetranor [periplasm] | several | - | - | -
beta-glucuronidase reaction product export fluvastatin, periplasmatic | fluvastatin [cytosol] => fluvastatin [periplasm] | several | - | - | -
fluvastatin diffusion extracellular to periplasm | fluvastatin [extracellular space] <=> fluvastatin [periplasm] | several | - | - | -
D-Glucose 6-phosphate diffusion extracellular to periplasm | D-Glucose 6-phosphate [extracellular space] <=> D-Glucose 6-phosphate [periplasm] | several | - | - | -
Glucose-6-phosphate transport via phosphate antiport, periplasmatic | D-Glucose 6-phosphate [periplasm] + 2 phosphate [cytosol] => D-Glucose 6-phosphate [cytosol] + 2 phosphate [periplasm] | several | - | - | -
D-Galactonate diffusion extracellular to periplasm | D-Galactonate [extracellular space] <=> D-Galactonate [periplasm] | several | - | - | -
D-galactonate transport via proton symport, reversible, periplasmatic | D-Galactonate [periplasm] + H+ [periplasm] <=> D-Galactonate [cytosol] + H+ [cytosol] | several | - | - | -
D-Galactarate diffusion extracellular to periplasm | D-Galactarate [extracellular space] <=> D-Galactarate [periplasm] | several | - | - | -
galactarate transport in via proton symport, periplasmatic | D-Galactarate [periplasm] + H+ [periplasm] <=> D-Galactarate [cytosol] + H+ [cytosol] | several | - | - | -
galactitol diffusion extracellular to periplasm | galactitol [extracellular space] <=> galactitol [periplasm] | several | - | - | -
Galactitol transport via PEP:Pyr PTS, periplasmatic | galactitol [periplasm] + Phosphoenolpyruvate [cytosol] => Galactitol 1-phosphate [cytosol] + Pyruvate [cytosol] | several | - | - | -
galacturonate transport in via proton symport, periplasmatic | D-Galacturonate [cytosol] + H+ [cytosol] <=> D-Galacturonate [periplasm] + H+ [periplasm] | several | - | - | -
D-Galacturonate diffusion extracellular to periplasm | D-Galacturonate [extracellular space] <=> D-Galacturonate [periplasm] | several | - | - | -
D-Galactose diffusion extracellular to periplasm | D-Galactose [extracellular space] <=> D-Galactose [periplasm] | several | - | - | -
D-galactose transport via ABC system, periplasmatic | ATP [cytosol] + D-Galactose [periplasm] + H2O [cytosol] => ADP [cytosol] + D-Galactose [cytosol] + H+ [cytosol] + phosphate [cytosol] | several | 3.6.3.17 | - | -
D-Galactose Transport via Proton Symport, periplasmatic | D-Galactose [periplasm] + 2 H+ [periplasm] <=> D-Galactose [cytosol] + 2 H+ [cytosol] | several | - | - | -
D-Glucosamine diffusion extracellular to periplasm | D-Glucosamine [extracellular space] <=> D-Glucosamine [periplasm] | several | - | - | -
D-glucosamine transport via PEP:Pyr PTS, periplasmatic | D-Glucosamine [periplasm] + Phosphoenolpyruvate [cytosol] => D-Glucosamine 6-phosphate [cytosol] + Pyruvate [cytosol] | several | - | - | -
glucosamine transport (proton symport), periplasmatic | D-Glucosamine [periplasm] + H+ [periplasm] <=> D-Glucosamine [cytosol] + H+ [cytosol] | several | - | - | -
gamma-butyrobetaine transport, periplasmatic | gamma-butyrobetaine [cytosol] => gamma-butyrobetaine [periplasm] | several | - | - | -
glycolaldehyde diffusion extracellular to periplasm | glycolaldehyde [extracellular space] <=> glycolaldehyde [periplasm] | several | - | - | -
Glycoaldehydye reversible transport, periplasmatic | glycolaldehyde [periplasm] <=> glycolaldehyde [cytosol] | several | - | - | -
glucuronide-conjugate of 3-methoxy-acetaminophen diffusion extracellular to periplasm | glucuronide-conjugate of 3-methoxy-acetaminophen [extracellular space] <=> glucuronide-conjugate of 3-methoxy-acetaminophen [periplasm] | several | - | - | -
Glucuronate transport in via proton symport glucuronide-conjugate of 3-methoxy-acetaminophen, periplasmatic | glucuronide-conjugate of 3-methoxy-acetaminophen [periplasm] + H+ [periplasm] => glucuronide-conjugate of 3-methoxy-acetaminophen [cytosol] + H+ [cytosol] | several | - | - | -
D-gluconate diffusion extracellular to periplasm | D-gluconate [extracellular space] <=> D-gluconate [periplasm] | several | - | - | -
D-gluconate transport via proton symport, reversible, periplasmatic | D-gluconate [periplasm] + H+ [periplasm] <=> D-gluconate [cytosol] + H+ [cytosol] | several | - | - | -
D-glucarate(2-) diffusion extracellular to periplasm | D-glucarate(2-) [extracellular space] <=> D-glucarate(2-) [periplasm] | several | - | - | -
glucarate transport in via proton symport, periplasmatic | D-glucarate(2-) [periplasm] + H+ [periplasm] <=> D-glucarate(2-) [cytosol] + H+ [cytosol] | several | - | - | -
D-glucuronate diffusion extracellular to periplasm | D-glucuronate [extracellular space] <=> D-glucuronate [periplasm] | several | - | - | -
glucuronate transport in via proton symport, periplasmatic | D-glucuronate [periplasm] + H+ [periplasm] <=> D-glucuronate [cytosol] + H+ [cytosol] | several | - | - | -
D-glucose diffusion extracellular to periplasm | D-glucose [extracellular space] <=> D-glucose [periplasm] | several | - | - | -
D-glucose transport via ABC system, periplasmatic | ATP [cytosol] + D-glucose [periplasm] + H2O [cytosol] => ADP [cytosol] + D-glucose [cytosol] + H+ [cytosol] + phosphate [cytosol] | several | 3.6.3.17 | - | -
D-glucose transport via PEP:Pyr PTS, periplasmatic | D-glucose [periplasm] + Phosphoenolpyruvate [cytosol] => D-Glucose 6-phosphate [cytosol] + Pyruvate [cytosol] | several | - | - | -
D-glucose transport in via proton symport, periplasmatic | D-glucose [periplasm] + H+ [periplasm] => D-glucose [cytosol] + H+ [cytosol] | several | - | - | -
L-glutamine diffusion extracellular to periplasm | L-glutamine [extracellular space] <=> L-glutamine [periplasm] | several | - | - | -
L-glutamine transport via ABC system, periplasmatic | ATP [cytosol] + L-glutamine [periplasm] + H2O [cytosol] => ADP [cytosol] + L-glutamine [cytosol] + H+ [cytosol] + phosphate [cytosol] | several | 3.6.3.21 | - | -
Galantamine Glucuronide diffusion extracellular to periplasm | Galantamine Glucuronide [extracellular space] <=> Galantamine Glucuronide [periplasm] | several | - | - | -
Glucuronate transport in via proton symport Galantamine Glucuronide, periplasmatic | Galantamine Glucuronide [periplasm] + H+ [periplasm] => Galantamine Glucuronide [cytosol] + H+ [cytosol] | several | - | - | -
beta-glucuronidase reaction product export Galantamine, periplasmatic | Galantamine [cytosol] => Galantamine [periplasm] | several | - | - | -
Galantamine diffusion extracellular to periplasm | Galantamine [extracellular space] <=> Galantamine [periplasm] | several | - | - | -
L-glutamate diffusion extracellular to periplasm | L-glutamate [extracellular space] <=> L-glutamate [periplasm] | several | - | - | -
L-glutamate transport via ABC system, periplasmatic | ATP [cytosol] + L-glutamate [periplasm] + H2O [cytosol] => ADP [cytosol] + L-glutamate [cytosol] + H+ [cytosol] + phosphate [cytosol] | several | 3.6.3.21 | - | -
L-glutamate transport via proton symport, reversible, periplasmatic | L-glutamate [periplasm] + H+ [periplasm] <=> L-glutamate [cytosol] + H+ [cytosol] | several | - | - | -
Major Facilitator (Mfs) Tcdb:2.A.18.6.3, periplasmatic | L-glutamate [periplasm] + Sodium [periplasm] => L-glutamate [cytosol] + Sodium [cytosol] | several | - | - | -

Subsystem: Transport, periplasmatic